Pathway: Nitrogen metabolism - Cupriavidus sp. USMAA2-4
KEGG pathway cuu00910
Organism: Cupriavidus sp. USMAA2-4 (Prokaryotes > Bacteria > Betaproteobacteria > Cupriavidus)
Derived from the reference map by orthology, which does not show that the pathway is active here.
Class: Metabolism > Energy metabolism

Assimilatory nitrate reduction, nitrate => ammonia (module M00531, partly present)
1. Nitrate <=> Nitrite. Nitrite + Acceptor + H2O <=> Nitrate + Reduced acceptor (R00798, EC 1.7.99.-). Catalysed by assimilatory nitrate reductase catalytic subunit: BKK79_33865.
2. Nitrite => Ammonia. Ammonia + 3 NAD+ + 2 H2O <=> Nitrite + 3 NADH + 3 H+ (R00787, EC 1.7.1.15, 1.7.1.4). Catalysed by nitrite reductase (NADH) large subunit: BKK79_33850; nitrite reductase (NADH) small subunit: BKK79_33855; nitrite reductase [NAD(P)H] large subunit: BKK79_33860. Alternatively: Ammonia + 3 NADP+ + 2 H2O <=> Nitrite + 3 NADPH + 3 H+ (R00789, EC 1.7.1.4). Catalysed by nitrite reductase [NAD(P)H] large subunit: BKK79_33860.

Further reactions
  L-Glutamate <=> Ammonia. L-Glutamate + NAD+ + H2O <=> 2-Oxoglutarate + Ammonia + NADH + H+ (R00243, EC 1.4.1.2, 1.4.1.3). Catalysed by glutamate dehydrogenase (NAD(P)+): BKK79_08195; glutamate dehydrogenase: BKK79_19065.
  L-Glutamate <=> Ammonia. L-Glutamate + NADP+ + H2O <=> 2-Oxoglutarate + Ammonia + NADPH + H+ (R00248, EC 1.4.1.13, 1.4.1.3, 1.4.1.4). Catalysed by glutamate dehydrogenase (NAD(P)+): BKK79_08195; glutamate dehydrogenase (NADP+): BKK79_30440; glutamate synthase (NADPH) large chain: BKK79_12615; glutamate synthase (NADPH) small chain: gltD (BKK79_12620).
  L-Glutamine => L-Glutamate. 2 L-Glutamate + NADP+ <=> L-Glutamine + 2-Oxoglutarate + NADPH + H+ (R00114, EC 1.4.1.13). Catalysed by glutamate synthase (NADPH) large chain: BKK79_12615; glutamate synthase (NADPH) small chain: gltD.
  CO2 => HCO3-. HCO3- + H+ <=> CO2 + H2O (R10092, EC 4.2.1.1). Catalysed by carbonic anhydrase: BKK79_09705, BKK79_22445.
  2-Nitropropane => Nitrite. Ethylnitronate + Oxygen + Reduced FMN <=> Acetaldehyde + Nitrite + FMN + H2O (R00025, EC 1.13.12.16). Catalysed by nitronate monooxygenase: BKK79_09005, BKK79_10700, BKK79_21285, BKK79_23515, BKK79_27305, BKK79_30965, BKK79_31460, BKK79_32765, BKK79_38285.
  Formamide => Ammonia + Formate. Formamide + H2O <=> Formate + Ammonia (R00524, EC 3.5.1.49). Catalysed by formamidase: BKK79_20460, BKK79_24935.
  Nitrile => Ammonia. Nitrile + 2 H2O <=> Carboxylate + Ammonia (R00540, EC 3.5.5.1). Catalysed by nitrilase: BKK79_21460.

Other genes on the map
  BKK79_33845: MFS transporter [K02575]
